Vitamin B12 metabolism in Carnobacterium maltaricum LMA28
Subsystem of AGORA2 Carnobacterium maltaricum LMA28, a genome-scale metabolic model of Carnobacterium maltaricum LMA28, version 2.01. It holds 6 reactions.
Reactions are grouped by the subsystem they have in other AGORA2 strains.

reaction | equation | compartment | EC | gene rule | PMID
Cobinamide adenyltransferase | ATP + Cobinamide + H+ <-> Adenosyl cobinamide + triphosphate(5-) | cytoplasm | 2.5.1.17 | - | -
Adenosyl cobinamide kinase | Adenosyl cobinamide + ATP -> Adenosyl cobinamide phosphate + ADP + H+ | cytoplasm | 2.7.1.156 | - | -
Adenosyl cobinamide phosphate guanyltransferase | Adenosyl cobinamide phosphate + GTP + H+ -> Adenosine-GDP-cobinamide + Diphosphate | cytoplasm | 2.7.1.156 | - | -
Adenosylcobalamin 5-phosphate synthase | Adenosine-GDP-cobinamide + N1-(alpha-D-ribosyl)-5,6-dimethylbenzimidazole -> Adenosylcobalamin + GMP + H+ | cytoplasm | 3.1.3.73 | - | -
Oxygen Independent coproporphyrinogen-III oxidase | 2 S-Adenosyl-L-methionine + Coproporphyrinogen III -> 2 CO2 + 2 5-Deoxyadenosine + 2 L-methionine + Protoporphyrinogen IX | cytoplasm | 1.3.99.22 | - | -
alpha-ribazole 5-phosphate phosphatase | N1-(5-Phospho-alpha-D-ribosyl)-5,6-dimethylbenzimidazole + H2O -> phosphate + N1-(alpha-D-ribosyl)-5,6-dimethylbenzimidazole | cytoplasm | 3.1.3.- | - | -